176279.9 (emmamglass/PATHGENN): Tyrosine metabolism
Organism: Staphylococcus epidermidis RP62A
3 reactions and 9 genes.
The model file names no subsystems; reactions are grouped by the subsystem or pathway that their identifiers have in BiGG, VMH, KEGG or MetaCyc, so a group may be only a fragment of its pathway.
Identifiers like ser:SERP0257 are KEGG genes, often of other species, which seem to stand in for this genome's matching genes.

reaction | equation | compartment | EC | gene rule | PMID
3,4-Dihydroxyphenylglycolaldehyde Reductase | 3,4-Dihydroxymandelaldehyde + NADH + H+ ⇌ 3,4-Dihydroxyphenylethyleneglycol + NAD | cytosol | 1.1.1.1 | ser:SERP0257 or ser:SERP0389 or efq:DR75_2149 or ser:SERP2469 or ser:SERP1962 or std:SPPN_10495 or ssp:SSP1623 or reh:H16_B1699 | -
3-Fumarylpyruvate Fumarylhydrolase | 3-Fumarylpyruvate + H2O → Pyruvate + H+ + Fumarate | cytosol | 3.7.1.-, 3.7.1.20, 3.7.1.5 | ptb:DER53_14340 | -
L-Tyrosine Phenol-Lyase (Deaminating; Pyruvate-Forming) | H2O + L-Tyrosine → Phenol + NH3 + Pyruvate | cytosol | 4.1.99.2 | - | -